Gut microbiome atlas model msp_0757: Exchange and demand reactions
Organism: [Clostridium] sp. 28 12 & CAG:356 (metagenomic species pangenome msp_0757)
131 reactions.

Boundary reactions, boundary, both ways: Cl-; Cu2+; Mg; Ca2+; H2O; H2; Fe2+; fe3; L-Alanine; L-Arginine; L-Asparagine; L-Aspartate; L-Cysteine; L-Glutamate; L-Glutamine; L-Histidine; L-Isoleucine; L-Leucine; L-Lysine; L-Methionine; L-Phenylalanine; L-Threonine; L-Tryptophan; L-Tyrosine; L-Valine; Glycine; L-Proline; Mn2+; Co2+; Folate; H+; Zn2+; L-Serine.

Boundary reactions, boundary, enters the system: Sulfate; Phosphate; D-Glucose; Adenosine; AMP; Deoxyadenosine; D-Ribose; Heme; HYXN; Inosine; LACT; Maltose; Niacin; Pyridoxal; Riboflavin; Sucrose; Thymidine; Thyminose; Uracil; Uridine; Nitrate; PAN; D-Fructose; D-Mannose; beta D-Galactose; Starch; Melibiose; N2.

Boundary reactions, boundary, leaves the system: NH3; Biomass; D-Lactate; Ethanol; Formate; L-Lactate; Propionate; CO2; Acetate; Succinate; (S,S)-2,3-Butanediol; H2S; Acetaldehyde; Acetoacetate; Formaldehyde; Fumarate; indol; Isovaleric acid.

Boundary reactions, boundary, closed by default: Nitrite; O2; Amylotriose; BIOT; Cytidine; Cytosine; D-Alanine; Deoxyguanosine; Deoxyinosine; Deoxyuridine; D-Serine; GLUM; Glycerol; GSH; Guanine; Homocysteine; L-Inositol; Ornithine; PPi; XAN; 5'-Deoxyadenosine; Cys-Gly; Glycolaldehyde; Maltohexaose; Methanol; N-Acetyl-D-glucosamine; Putrescine; Sorbitol; Spermidine; Taurine; Thiamin; Tryptamine; Tyramine; Adenine; Nicotinamide; 4-Hydroxybenzoate; D-Glutamate; Siroheme; Selenate; Menaquinone 7; 2-Demethylmenaquinone 8; Menaquinone 8; Ubiquinone-8; Neu5Ac; Nicotinamide ribonucleotide; 1,2-Diacyl-sn-glycerol dioctadecanoyl; L-Fucose; Amylose; Melitose; H2O2; NO; Sulfite.